One subsystem of Lactobacillus_rhamnosus_GG_SEED_model (chan-csu/modelEcnLggExoMetabolomes), a genome-scale metabolic model of Lacticaseibacillus rhamnosus GG: 3 reactions and 3 genes.
The model file names no subsystems; reactions are grouped by the subsystem or pathway that their identifiers have in BiGG, VMH, KEGG or MetaCyc, so a group may be only a fragment of its pathway.

- 4 H+ + O2 + 4 Fe2+ <=> 2 H2O + 4 Iron (Fe3+) in the unknownCompartment1. Fe(II):oxygen oxidoreductase (EC 1.16.3.1), encoded by COBRAProtein6 [LGG_RS00420].
- H2O [unknownCompartment1] + ATP [unknownCompartment1] + Cu2+ [unknownCompartment1] => ADP [unknownCompartment1] + Phosphate [unknownCompartment1] + H+ [unknownCompartment1] + Cu2+ [unknownCompartment2]. Copper export via ATPase (EC 3.6.3.54), encoded by COBRAProtein382 [LGG_RS08675] or COBRAProtein381 [LGG_RS00670].
- H2O [unknownCompartment1] + ATP [unknownCompartment1] + Hg2+ [unknownCompartment1] => ADP [unknownCompartment1] + Phosphate [unknownCompartment1] + H+ [unknownCompartment1] + Hg2+ [unknownCompartment2]. Mercury (Hg+2) ABC transporter, encoded by COBRAProtein382 [LGG_RS08675] or COBRAProtein381 [LGG_RS00670].

Genes: COBRAProtein6, COBRAProtein382, COBRAProtein381

Subsystem: Inorganic Ion Transport and Metabolism